Pathway: Nucleotide excision repair - Streptococcus suis BM407 (serotype 2)
KEGG pathway ssb03420
Organism: Streptococcus suis BM407 (serotype 2) (Prokaryotes > Bacteria > Bacilli > Streptococcus)
Derived from the reference map by orthology, which does not show that the pathway is active here.
Only part of this genome's gene assignments is listed here.
Class: Genetic Information Processing > Replication and repair

Nucleotide excision repair (NER) is a mechanism to recognize and repair bulky DNA damage caused by compounds, environmental carcinogens, and exposure to UV-light. In humans hereditary defects in the NER pathway are linked to at least three diseases: xeroderma pigmentosum (XP), Cockayne syndrome (CS), and trichothiodystrophy (TTD). The repair of damaged DNA involves at least 30 polypeptides within two different sub-pathways of NER known as transcription-coupled repair (TCR-NER) and global genome repair (GGR-NER). TCR refers to the expedited repair of lesions located in the actively transcribed strand of genes by RNA polymerase II (RNAP II). In GGR-NER the first step of damage recognition involves XPC-hHR23B complex together with XPE complex (in prokaryotes, uvrAB complex). The following steps of GGR-NER and TCR-NER are similar.

Genes:
lig (SSUBM407_0764): DNA ligase [K01972; EC 6.5.1.2]
polA (SSUBM407_0581): DNA polymerase I [K02335; EC 2.7.7.7]
SSUBM407_0969: DNA helicase [K03657; EC 5.6.2.4]
pcrA (SSUBM407_1148): putative ATP-dependent DNA helicase [K03657; EC 5.6.2.4]
uvrA (SSUBM407_1698): excinuclease ABC subunit A [K03701]
uvrB (SSUBM407_0897): excinuclease ABC subunit B [K03702]
uvrC (SSUBM407_1130): excinuclease ABC subunit C [K03703]
trcF (SSUBM407_0008): putative transcription-repair coupling factor [K03723; EC 5.6.2.4]
